2702.462 (emmamglass/bacterialvaginosis_interactions): Taurine and hypotaurine metabolism
Organism: Gardnerella vaginalis
3 reactions and 2 genes.
The model file names no subsystems; reactions are grouped by the subsystem or pathway that their identifiers have in BiGG, VMH, KEGG or MetaCyc, so a group may be only a fragment of its pathway.
Gene identifiers with a prefix, such as gva:HMPREF0424_0624, appear to be sequence matches in KEGG and can belong to other species.

reaction | equation | compartment | EC | gene rule | PMID
rxn34298_c: Acetyl-Coa:Phosphate Acetyltransferase | Phosphate + Acetyl-CoA <=> Acetylphosphate + CoA | cytosol | 2.3.1.8 | gva:HMPREF0424_0624 | -
rxn34299_c: Acetate Kinase (Ec:2.7.2.1) | ATP + Acetate <=> ADP + Acetylphosphate | cytosol | 2.7.2.1, 2.7.2.15 | gva:HMPREF0424_0623 | -
rxn01785_c: Cysteamine:oxygen oxidoreductase | Cysteamine + O2 <=> H+ + Hypotaurine | cytosol | 1.13.11.19 | - | -